Tryptophan metabolism in Escherichia coli (strain B / BL21-DE3)
Subsystem of Path2Models BMID000000142338, a genome-scale metabolic model of Escherichia coli (strain B / BL21-DE3). It holds 7 reactions and 9 genes.
The model assigns no subsystems; reactions are grouped by the KEGG pathway of their KEGG reaction, so a group may be only a fragment of its pathway. Arrows are two-way because the pipeline did not curate directions.

1. (S)-3-Hydroxybutanoyl-CoA hydro-lyase (MNXR1863_i), EC 4.2.1.-, 4.2.1.116, 4.2.1.17, 4.2.1.55
   H2O + crotonoyl-CoA(4-) <=> (S)-3-hydroxybutanoyl-CoA(4-)  (intracellular)
   Genes: ECD_02265 or ECD_03737

2. (S)-3-Hydroxybutanoyl-CoA:NAD+ oxidoreductase (MNXR2899_i), EC 1.1.1.157, 1.1.1.211, 1.1.1.35
   H(+) + NADH(2-) + acetoacetyl-CoA(4-) <=> (S)-3-hydroxybutanoyl-CoA(4-) + NAD(+)  (intracellular)
   Genes: ECD_02265 or ECD_03737

3. 2-oxoadipate dehydrogenase complex (MNXR103_i), EC 1.2.1.52, 1.2.4.2, 1.8.1.4, 2.3.1.61
   CoA + 2-oxoadipate(2-) + NAD(+) <=> NADH(2-) + CO(2) + glutaryl-CoA(5-)  (intracellular)
   Genes: ECD_00685

4. Acetyl-CoA:acetyl-CoA C-acetyltransferase (MNXR341_i), EC 2.3.1.16, 2.3.1.9
   CoA + acetoacetyl-CoA(4-) <=> 2 acetyl-CoA(4-)  (intracellular)
   Genes: ECD_02151 or ECD_02692

5. R02670 (MNXR46091_i), EC 1.11.1.21, 1.11.1.6
   2 H(+) + 2 hydrogen peroxide + 2 superoxide + Cinnavalininate <=> 2 3-hydroxyanthranilate + 4 dioxygen  (intracellular)
   Genes: ECD_01701 or ECD_03828

6. L-tryptophan indole-lyase (deaminating; pyruvate-forming) (MNXR5136_i), EC 4.1.99.1
   H2O + L-tryptophan zwitterion <=> NH4(+) + pyruvate + indole  (intracellular)
   Genes: ECD_03592 or MetaCyc_GIYE_3613_MONOMER

7. R04293 (MNXR4558_i)
   H2O + quinolinate(2-) <=> cis,cis-2-amino-3-(3-oxoprop-1-enyl)but-2-enedioate  (intracellular)